Organism: Rattus norvegicus
Category: Metabolic

## Summary
A triglyceride (TG, triacylglycerol, TAG, or triacylglyceride) is an ester derived from glycerol and three fatty acids. Triglycerides are the main constituents of body fat in humans and other animals, as well as vegetable fat. They are also present in the blood to enable the bidirectional transference of adipose fat and blood glucose from the liver, and are a major component of human skin oils (Wikipedia). De novo biosynthesis of triglycerides is also known as the phosphatidic acid pathway, and it is mainly associated with the liver and adipose tissue. All membrane-localized enzymes are coloured dark green in the image. First, dihydroxyacetone phosphate (or glycerone phosphate) from glycolysis is used by the cytosolic enzyme glycerol-3-phosphate dehydrogenase [NAD(+)] to synthesize sn-glycerol 3-phosphate. Second, the mitochondrial outer membrane enzyme glycerol-3-phosphate acyltransferase esterifies an acyl-group to the sn-1 position of sn-glycerol 3-phosphate to form 1-acyl-sn-glycerol 3-phosphate (lysophosphatidic acid or LPA). The next three steps are localized to the endoplasmic reticulum membrane. The enzyme 1-acyl-sn-glycerol-3-phosphate acyltransferase converts LPA into phosphatidic acid (1,2-diacyl-sn-glycerol 3-phosphate) by esterifying an acyl-group to the sn-2 position of the glycerol backbone. Next, magnesium-dependent phosphatidate phosphatase catalyzes the conversion of phosphatidic acid into diacylglycerol. Last, the enzyme diacylglycerol O-acyltransferase synthesizes triacylglycerol from diacylglycerol and a fatty acyl-CoA.

## Steps
1. NADH + Dihydroxyacetone phosphate + Hydrogen Ion => NAD + Glycerol 3-phosphate; enzyme: Glycerol-3-phosphate dehydrogenase [NAD(+)], cytoplasmic (Gpd1l)
2. Tetradecanoyl-CoA + Glycerol 3-phosphate => Coenzyme A + LPA(14:0/0:0); enzyme: Glycerol-3-phosphate acyltransferase 2, mitochondrial (Gpat2)
3. Transport: LPA(14:0/0:0) [Mitochondrial Outer Membrane] => LPA(14:0/0:0) [Endoplasmic Reticulum Membrane]
4. LPA(14:0/0:0) + Docosadienoyl-CoA => Coenzyme A + PA(14:0/22:2(13Z,16Z)); enzyme: 1-acylglycerol-3-phosphate O-acyltransferase 1
5. Water + PA(14:0/22:2(13Z,16Z)) => Phosphate + DG(14:0/22:2(13Z,16Z)/0:0); enzyme: Lipin 2
6. Docosahexaenoyl-CoA + DG(14:0/22:2(13Z,16Z)/0:0) => Coenzyme A + TG(14:0/22:2(13Z,16Z)/22:6(4Z,7Z,10Z,13Z,16Z,19Z)); enzyme: Diacylglycerol O-acyltransferase (Dgat1)

## Linked pathways
Glycolysis via Dihydroxyacetone phosphate

## Proteins
Glycerol-3-phosphate dehydrogenase [NAD(+)] (Gpd1l, D3ZAP9); Glycerol-3-phosphate acyltransferase 2, mitochondrial (Gpat2, D3ZI76); 1-acylglycerol-3-phosphate O-acyltransferase 1; Lipin 2; Diacylglycerol O-acyltransferase 1 (Dgat1, Q9ERM3)

## Metabolites
Coenzyme A; DG(14:0/22:2(13Z,16Z)/0:0); Dihydroxyacetone phosphate; Docosadienoyl-CoA; Docosahexaenoyl-CoA; Glycerol 3-phosphate; Hydrogen Ion; LPA(14:0/0:0); NAD; NADH; PA(14:0/22:2(13Z,16Z)); Phosphate; TG(14:0/22:2(13Z,16Z)/22:6(4Z,7Z,10Z,13Z,16Z,19Z)); Tetradecanoyl-CoA; Water

Pathway: De Novo Triacylglycerol Biosynthesis TG(14:0/22:2(13Z,16Z)/22:6(4Z,7Z,10Z,13Z,16Z,19Z)) (SMP0088326, PW089345)